Retinol metabolism in Lactiplantibacillus plantarum
Subsystem of Lactobacillus plantarum strain RI-189 (Tjmoutinho/Lactobacillus), a genome-scale metabolic model of Lactiplantibacillus plantarum. It holds 4 reactions and 6 genes.
The model file names no subsystems; reactions are grouped by the subsystem or pathway that their identifiers have in BiGG, VMH, KEGG or MetaCyc, so a group may be only a fragment of its pathway.

- Palmitoyl-CoA + Retinol <-> CoA + Retinol palmitate in the cytosol. Palmitoyl-CoA:retinol O-acyltransferase (EC 2.3.1.76), encoded by 1590_._362_._peg_._437.
- Retinol + Acyl-CoA <-> CoA + H+ + Retinyl ester in the cytosol. Acyl-CoA:retinol O-acyltransferase (EC 2.3.1.76), encoded by 1590_._362_._peg_._437.
- NAD + Retinol <-> NADH + H+ + Retinal in the cytosol. Retinol:NAD+ oxidoreductase (EC 1.1.1.1, 1.1.1.105), encoded by 1590_._362_._peg_._1684 or 1590_._362_._peg_._1874 or 1590_._362_._peg_._1984 or 1590_._362_._peg_._219 or 1590_._362_._peg_._2697.
- Palmitoyl-CoA + 11-cis-Retinol <-> CoA + 11-cis-Retinyl palmitate in the cytosol. Palmitoyl-CoA:retinol O-acyltransferase (EC 2.3.1.76), encoded by 1590_._362_._peg_._437.